leu_ana (SBRG/MetPath): Cofactor and Prosthetic Group Biosynthesis (part 2 of 2)
Organism: Escherichia coli str. K-12 substr. MG1655
219 reactions and 179 genes.

106. Coproporphyrinogen oxidase (O2 required) (CPPPGO), EC 1.3.3.3
   Coproporphyrinogen III + 2 H+ + O2 → 2 CO2 + 2 H2O + Protoporphyrinogen IX  (cytosol)
   Genes: hemF

107. Protoporphyrinogen oxidase (aerobic) (PPPGO), EC 1.3.3.4
   1.5 O2 + Protoporphyrinogen IX → 3 H2O + Protoporphyrin  (cytosol)
   Genes: hemG

108. Protoporphyrinogen oxidase (anaerobic) (PPPGO3), EC 1.3.3.4
   3 Fumarate + Protoporphyrinogen IX → Protoporphyrin + 3 Succinate  (cytosol)
   Genes: hemG

109. Oxygen Independent coproporphyrinogen-III oxidase (CPPPGO2), EC 1.3.98.3, 1.3.99.22
   2 S-Adenosyl-L-methionine + Coproporphyrinogen III → 2 CO2 + 2 5'-Deoxyadenosine + 2 L-Methionine + Protoporphyrinogen IX  (cytosol)
   Genes: hemN

110. O-Phospho-4-hydroxy-L-threonine:2-oxoglutarate aminotransferase (OHPBAT), EC 2.6.1.52
   L-Glutamate + 2-Oxo-3-hydroxy-4-phosphobutanoate ⇌ 2-Oxoglutarate + O-Phospho-4-hydroxy-L-threonine  (cytosol)
   Genes: serC

111. 2-succinyl-5-enolpyruvyl-6-hydroxy-3-cyclohexene-1-carboxylate synthase (SEPHCHCS), EC 2.2.1.9
   2-Oxoglutarate + H+ + Isochorismate → 2-succinyl-5-enolpyruvyl-6-hydroxy-3-cyclohexene-1-carboxylate + CO2  (cytosol)
   Genes: menD

112. 2-succinyl-6-hydroxy-2,4-cyclohexadiene 1-carboxylate synthase (SHCHCS3), EC 4.2.99.20
   2-succinyl-5-enolpyruvyl-6-hydroxy-3-cyclohexene-1-carboxylate → 2-Succinyl-6-hydroxy-2,4-cyclohexadiene-1-carboxylate + Pyruvate  (cytosol)
   Genes: menH

113. O-succinylbenzoate-CoA synthase (SUCBZS), EC 4.2.1.113
   2-Succinyl-6-hydroxy-2,4-cyclohexadiene-1-carboxylate → H2O + O-Succinylbenzoate  (cytosol)
   Genes: menC

114. O-succinylbenzoate-CoA ligase (SUCBZL), EC 6.2.1.26
   ATP + CoA + O-Succinylbenzoate → AMP + Diphosphate + O-Succinylbenzoyl-CoA  (cytosol)
   Genes: menE

115. 1,4-dihydroxy-2-napthoyl-CoA synthase (DHNCOAS)
   H+ + O-Succinylbenzoyl-CoA → 1,4-dihydroxy-2-napthoyl-CoA + H2O  (cytosol)
   Genes: menB

116. 1,4-dihydroxy-2-napthoyl-CoA thioesterase (DHNCOAT)
   1,4-dihydroxy-2-napthoyl-CoA + H2O → CoA + 1,4-Dihydroxy-2-naphthoate + H+  (cytosol)
   Genes: ybgC

117. 4-Hydroxy-L-threonine synthase (4HTHRS), EC 4.2.3, 4.2.3.1
   H2O + O-Phospho-4-hydroxy-L-threonine → 4-Hydroxy-L-threonine + Phosphate  (cytosol)
   Genes: thrC

118. 4-amino-2-methyl-5-phosphomethylpyrimidine synthetase (AMPMS2)
   5-amino-1-(5-phospho-D-ribosyl)imidazole + H2O + NAD+ → 4-Amino-2-methyl-5-phosphomethylpyrimidine + 2 Formate + 3 H+ + NADH  (cytosol)
   Genes: thiC

119. Phosphomethylpyrimidine kinase (PMPK), EC 2.7.4.7
   4-Amino-2-methyl-5-phosphomethylpyrimidine + ATP → 2-Methyl-4-amino-5-hydroxymethylpyrimidine diphosphate + ADP  (cytosol)
   Genes: thiD

120. 2-Methyl-4-amino-5-hydroxymethylpyrimidine diphosphatase (2MAHMP)
   2-Methyl-4-amino-5-hydroxymethylpyrimidine diphosphate + H2O → 4-Amino-2-methyl-5-phosphomethylpyrimidine + H+ + Phosphate  (cytosol)
   Genes: cof or nudJ

121. Aspartate 1-decarboxylase (ASP1DC), EC 4.1.1.11, 4.1.1.15
   L-Aspartate + H+ → Beta-Alanine + CO2  (cytosol)
   Genes: panD

122. Pantothenate synthase (PANTS), EC 6.3.2.1
   Beta-Alanine + ATP + (R)-Pantoate → AMP + H+ + (R)-Pantothenate + Diphosphate  (cytosol)
   Genes: panC

123. Pantothenate kinase (PNTK), EC 2.7.1.33
   ATP + (R)-Pantothenate → D-4'-Phosphopantothenate + ADP + H+  (cytosol)
   Genes: coaA

124. Phosphopantothenate-cysteine ligase (PPNCL2), EC 6.3.2.5
   D-4'-Phosphopantothenate + CTP + L-Cysteine → N-((R)-4-Phosphopantothenoyl)-L-cysteine + CMP + H+ + Diphosphate  (cytosol)
   Genes: dfp

125. Phosphopantothenoylcysteine decarboxylase (PPCDC), EC 4.1.1.36
   N-((R)-4-Phosphopantothenoyl)-L-cysteine + H+ → CO2 + Pantetheine 4'-phosphate  (cytosol)
   Genes: dfp

126. Pantetheine-phosphate adenylyltransferase (PTPATi), EC 2.7.7.3
   ATP + H+ + Pantetheine 4'-phosphate → Dephospho-CoA + Diphosphate  (cytosol)
   Genes: coaD

127. Dephospho-CoA kinase (DPCOAK), EC 2.7.1.24
   ATP + Dephospho-CoA → ADP + CoA + H+  (cytosol)
   Genes: coaE

128. Triphosphoribosyl-dephospho-CoA synthase (TPRDCOAS), EC 2.4.2.52
   ATP + Dephospho-CoA → 2'-(5''-triphosphoribosyl)-3'-dephospho-CoA + Adenine  (cytosol)
   Genes: citG

129. L-aspartate oxidase (ASPO3)
   L-Aspartate + Ubiquinone-8 → H+ + Iminoaspartate + Ubiquinol-8  (cytosol)
   Genes: nadB

130. Quinolinate synthase (QULNS), EC 2.5.1.72
   Dihydroxyacetone phosphate + Iminoaspartate → 2 H2O + Phosphate + Quinolinate  (cytosol)
   Genes: nadA

131. Nicotinate-nucleotide diphosphorylase (carboxylating) (NNDPR), EC 2.4.2.19
   2 H+ + 5-Phospho-alpha-D-ribose 1-diphosphate + Quinolinate → CO2 + Nicotinate D-ribonucleotide + Diphosphate  (cytosol)
   Genes: nadC

132. Nicotinate-nucleotide dimethylbenzimidazole phosphoribosyltransferase (NNDMBRT), EC 2.4.2.21
   5,6-Dimethylbenzimidazole + Nicotinate D-ribonucleotide → N1-(5-Phospho-alpha-D-ribosyl)-5,6-dimethylbenzimidazole + H+ + Nicotinate  (cytosol)
   Genes: cobT

133. Alpha-ribazole 5-phosphate phosphatase (RZ5PP), EC 3.1.3.73
   N1-(5-Phospho-alpha-D-ribosyl)-5,6-dimethylbenzimidazole + H2O → Phosphate + N1-(alpha-D-ribosyl)-5,6-dimethylbenzimidazole  (cytosol)
   Genes: cobC

134. Adenosylcobalamin 5'-phosphate synthase (ADOCBLS), EC 2.7.8.26
   Adenosine-GDP-cobinamide + N1-(alpha-D-ribosyl)-5,6-dimethylbenzimidazole → Adenosylcobalamin + GMP + H+  (cytosol)
   Genes: cobS

135. Cob(I)alamin adenosyltransferase (CBLAT), EC 2.5.1.17
   ATP + Cob(I)alamin + H+ ⇌ Adenosylcobalamin + Inorganic triphosphate  (cytosol)
   Genes: btuR

136. Cobinamide adenyltransferase (CBIAT), EC 2.5.1.17
   ATP + Cobinamide + H+ ⇌ Adenosyl cobinamide + Inorganic triphosphate  (cytosol)
   Genes: btuR

137. Adenosyl cobinamide kinase (ADOCBIK), EC 2.7.1.156
   Adenosyl cobinamide + ATP → Adenosyl cobinamide phosphate + ADP + H+  (cytosol)
   Genes: cobU

138. Adenosyl cobinamide phosphate guanyltransferase (ACBIPGT), EC 2.7.7.62
   Adenosyl cobinamide phosphate + GTP + H+ → Adenosine-GDP-cobinamide + Diphosphate  (cytosol)
   Genes: cobU

139. Nicotinic acid mononucleotide pyrophosphorylase (NAMNPP), EC 6.3.4.21
   ATP + H2O + Nicotinate + 5-Phospho-alpha-D-ribose 1-diphosphate → ADP + Nicotinate D-ribonucleotide + Phosphate + Diphosphate  (cytosol)
   Genes: pncB

140. L-aspartate oxidase (ASPO4)
   L-Aspartate + Menaquinone 8 → H+ + Iminoaspartate + Menaquinol 8  (cytosol)
   Genes: nadB

141. L-aspartate oxidase (ASPO5), EC 1.5.99
   L-Aspartate + Fumarate → H+ + Iminoaspartate + Succinate  (cytosol)
   Genes: nadB

142. L-aspartate oxidase (ASPO6), EC 1.4.3.16
   L-Aspartate + O2 → H+ + Hydrogen peroxide + Iminoaspartate  (cytosol)
   Genes: nadB

143. Biotin sulfoxide reductase (BSORx)
   D-biotin d-sulfoxide + H+ + NADH → Biotin + H2O + NAD+  (cytosol)
   Genes: bisC

144. Biotin sulfoxide reductase (BSORy), EC 1.-.-.-
   D-biotin d-sulfoxide + H+ + NADPH → Biotin + H2O + NADP+  (cytosol)
   Genes: bisC

145. Chorismate pyruvate lyase (CHRPL), EC 4.1.3.40
   Chorismate → 4-Hydroxybenzoate + Pyruvate  (cytosol)
   Genes: ubiC

146. Cyclic pyranopterin monophosphate synthase (CPMPS), EC 4.1.99.18
   GTP + H2O → Cyclic pyranopterin monophosphate + Diphosphate  (cytosol)
   Genes: moaA and moaC

147. 3,4-Dihydroxy-2-butanone-4-phosphate synthase (DB4PS), EC 4.1.99.12
   D-Ribulose 5-phosphate → 3,4-dihydroxy-2-butanone 4-phosphate + Formate + H+  (cytosol)
   Genes: ribB

148. Riboflavin synthase (RBFSa), EC 2.5.1.78, 2.5.1.9
   4-(1-D-Ribitylamino)-5-aminouracil + 3,4-dihydroxy-2-butanone 4-phosphate → 6,7-Dimethyl-8-(1-D-ribityl)lumazine + 2 H2O + Phosphate  (cytosol)
   Genes: ribC

149. Riboflavin synthase (RBFSb), EC 2.5.1.9
   2 6,7-Dimethyl-8-(1-D-ribityl)lumazine → 4-(1-D-Ribitylamino)-5-aminouracil + Riboflavin  (cytosol)
   Genes: ribE

150. Flavin reductase (FLVR), EC 1.5.1.30, 1.5.1.41
   H+ + NADPH + Riboflavin → NADP+ + Reduced riboflavin  (cytosol)
   Genes: fre or (cysI and cysJ)

151. Flavin reductase (NAD) (FLVRx), EC 1.5.1.36, 1.5.1.41
   H+ + NADH + Riboflavin → NAD+ + Reduced riboflavin  (cytosol)
   Genes: fre

152. Riboflavin kinase (RBFK), EC 2.7.1.26
   ATP + Riboflavin → ADP + FMN + H+  (cytosol)
   Genes: ribF

153. FMN adenylyltransferase (FMNAT), EC 2.7.7.2
   ATP + FMN + H+ → FAD + Diphosphate  (cytosol)
   Genes: ribF

154. FMN reductase (FMNRx), EC 1.5.1.-, 1.5.1.36, 1.5.1.39
   FMN + H+ + NADH → Reduced FMN + NAD+  (cytosol)
   Genes: ssuE or fre

155. FMN reductase (FMNRx2), EC 1.5.1.-, 1.5.1.38, 1.5.1.39
   FMN + H+ + NADPH → Reduced FMN + NADP+  (cytosol)
   Genes: fre or ssuE or (cysI and cysJ)

156. 2,3-dihydroxybenzoylserine hydrolase (DHBSH)
   2,3-dihydroxybenzoylserine + H2O → 2,3-Dihydroxybenzoate + L-Serine  (cytosol)

157. 2,3-dihydro-2,3-dihydroxybenzoate dehydrogenase (DHBD), EC 1.3.1.28
   2,3-Dihydro-2,3-dihydroxybenzoate + NAD+ ⇌ 2,3-Dihydroxybenzoate + H+ + NADH  (cytosol)
   Genes: entA

158. 2,3-dihydroxybenzoate adenylate synthase (DHBS), EC 2.7.7.58
   2,3-Dihydroxybenzoate + ATP + H+ → (2,3-Dihydroxybenzoyl)adenylate + Diphosphate  (cytosol)
   Genes: entE

159. Enterochelin synthase (ENTCS)
   3 (2,3-Dihydroxybenzoyl)adenylate + 3 L-seryl-AMP → 6 AMP + Enterochelin + 9 H+  (cytosol)
   Genes: entD

160. (L-seryl)adenylate synthase (SERASr)
   ATP + H+ + L-Serine ⇌ Diphosphate + L-seryl-AMP  (cytosol)
   Genes: entF

161. 1-Deoxy-D-xylulose kinase (DXYLK), EC 2.7.1
   ATP + 1-deoxy-D-xylulose → ADP + 1-deoxy-D-xylulose 5-phosphate + H+  (cytosol)
   Genes: xylB

162. Erythrose 4-phosphate dehydrogenase (E4PD), EC 1.2.1.72
   D-Erythrose 4-phosphate + H2O + NAD+ ⇌ 4-Phospho-D-erythronate + 2 H+ + NADH  (cytosol)
   Genes: epd or gapA

163. Erythronate 4-phosphate (4per) dehydrogenase (PERD), EC 1.1.1.290
   4-Phospho-D-erythronate + NAD+ ⇌ H+ + NADH + 2-Oxo-3-hydroxy-4-phosphobutanoate  (cytosol)
   Genes: pdxB

164. FAD reductase (FADRx), EC 1.5.1.36, 1.5.1.37, 1.5.1.45
   FAD + H+ + NADH → FADH2 + NAD+  (cytosol)
   Genes: fre

165. FAD reductase (FADRx2), EC 1.5.1.30, 1.5.1.45
   FAD + H+ + NADPH → FADH2 + NADP+  (cytosol)
   Genes: cysI and cysJ

166. GDP diphosphokinase (GDPDPK), EC 2.7.6.5
   ATP + GDP → AMP + H+ + Guanosine 3',5'-bis(diphosphate)  (cytosol)
   Genes: relA or spoT

167. Guanosine-3',5'-bis(diphosphate) 3'-diphosphatase (PPGPPDP), EC 3.1.7.2
   H2O + Guanosine 3',5'-bis(diphosphate) → GDP + Diphosphate  (cytosol)
   Genes: spoT

168. Glutathione hydralase (periplasmic) (GTHRDHpp), EC 3.4.19, 3.4.19.13
   Reduced glutathione + H2O → Cys-Gly + L-Glutamate  (periplasm)
   Genes: ggt

169. GTP cyclohydrolase I (GTPCI), EC 3.5.4.16
   GTP + H2O → 2-Amino-4-hydroxy-6-(erythro-1,2,3-trihydroxypropyl)dihydropteridine triphosphate + Formate + H+  (cytosol)
   Genes: folE

170. 6-carboxy-5,6,7,8-tetrahydropterin synthase (CPH4S), EC 4.1.2.50
   2-Amino-4-hydroxy-6-(erythro-1,2,3-trihydroxypropyl)dihydropteridine triphosphate + H2O → Acetaldehyde + 6-carboxy-5,6,7,8-tetrahydropterin + H+ + Inorganic triphosphate  (cytosol)
   Genes: queD

171. 7-deaza-7-carboxyguanine synthase (CDGS), EC 4.3.99.3
   6-carboxy-5,6,7,8-tetrahydropterin + H+ → 7-deaza-7-carboxyguanine + Ammonium  (cytosol)

172. 7-cyano-7-carbaguanine synthase (CCGS), EC 6.3.4.20
   ATP + 7-deaza-7-carboxyguanine + Ammonium → ADP + H+ + H2O + Phosphate + 7-cyano-7-carbaguanine  (cytosol)
   Genes: queC

173. 7-cyano-7-deazaguanine reductase (CDGR), EC 1.7.1.13
   3 H+ + 2 NADPH + 7-cyano-7-carbaguanine → 2 NADP+ + 7-aminomethyl-7-deazaguanine  (cytosol)
   Genes: queF

174. Dihydroneopterin triphosphate 2'-epimerase (DHPTPE), EC 5.1.99.
   2-Amino-4-hydroxy-6-(erythro-1,2,3-trihydroxypropyl)dihydropteridine triphosphate ⇌ Dihydromonapterin-triphosphate  (cytosol)
   Genes: folX

175. Dihydroneopterin triphosphate pyrophosphatase (DNTPPA), EC 3.6.1.67
   2-Amino-4-hydroxy-6-(erythro-1,2,3-trihydroxypropyl)dihydropteridine triphosphate + H2O → Dihydroneopterin monophosphate + H+ + Diphosphate  (cytosol)
   Genes: mutT or nudB

176. Dihydroneopterin monophosphate dephosphorylase (DNMPPA), EC 3.6.1, 3.6.1.-
   Dihydroneopterin monophosphate + H2O → Dihydroneopterin + Phosphate  (cytosol)

177. Dihydroneopterin aldolase reversible (DHNPA2r), EC 4.1.2.25
   Dihydroneopterin ⇌ 6-hydroxymethyl dihydropterin + Glycolaldehyde  (cytosol)
   Genes: folB

178. 6-hydroxymethyl-dihydropterin pyrophosphokinase (HPPK2), EC 2.7.6.3
   6-hydroxymethyl dihydropterin + ATP → 6-hydroxymethyl-dihydropterin pyrophosphate + AMP + H+  (cytosol)
   Genes: folK

179. Dihydroneopterin epimerase (DHNPTE)
   Dihydroneopterin ⇌ Dihydromonapterin  (cytosol)
   Genes: folB

180. Dihydromonapterin reductase (DHMPTR)
   Dihydromonapterin + H+ + NADPH → NADP+ + Tetrahydromonapterin  (cytosol)
   Genes: folM

181. GTP cyclohydrolase II (25drapp) (GTPCII2), EC 3.5.4.25
   GTP + 3 H2O → 2,5-Diamino-6-(ribosylamino)-4-(3H)-pyrimidinone 5'-phosphate + Formate + 2 H+ + Diphosphate  (cytosol)
   Genes: ribA

182. Diaminohydroxyphosphoribosylaminopryrimidine deaminase (25drapp) (DHPPDA2), EC 3.5.4.26
   2,5-Diamino-6-(ribosylamino)-4-(3H)-pyrimidinone 5'-phosphate + H+ + H2O → 5-Amino-6-(5'-phosphoribosylamino)uracil + Ammonium  (cytosol)
   Genes: ribD

183. 5-amino-6-(5-phosphoribosylamino)uracil reductase (APRAUR), EC 1.1.1.193
   5-Amino-6-(5'-phosphoribosylamino)uracil + H+ + NADPH → 5-Amino-6-(5'-phosphoribitylamino)uracil + NADP+  (cytosol)
   Genes: ribD

184. Pyrimidine phosphatase (PMDPHT), EC 3.1.3.-, 3.1.3.104
   5-Amino-6-(5'-phosphoribitylamino)uracil + H2O → 4-(1-D-Ribitylamino)-5-aminouracil + Phosphate  (cytosol)

185. GTP diphosphokinase (GTPDPK), EC 2.7.6.5
   ATP + GTP → AMP + Guanosine 3'-diphosphate 5'-triphosphate + H+  (cytosol)
   Genes: relA

186. Guanosine 3'-diphosphate 5'-triphosphate 3'-diphosphatase (GDPTPDP), EC 3.1.7.2
   Guanosine 3'-diphosphate 5'-triphosphate + H2O → GTP + Diphosphate  (cytosol)
   Genes: spoT

187. Guanosine-5'-triphosphate,3'-diphosphate diphosphatase (GTPDPDP), EC 3.6.1.11, 3.6.1.40
   Guanosine 3'-diphosphate 5'-triphosphate + H2O → H+ + Phosphate + Guanosine 3',5'-bis(diphosphate)  (cytosol)
   Genes: gpp

188. Hydroxyethylthiazole kinase (HETZK), EC 2.7.1.50
   4-Methyl-5-(2-hydroxyethyl)-thiazole + ATP → 4-Methyl-5-(2-phosphoethyl)-thiazole + ADP + H+  (cytosol)
   Genes: thiM

189. Hydroxymethylpyrimidine kinase (ATP) (HMPK1), EC 2.7.1.49
   4-Amino-5-hydroxymethyl-2-methylpyrimidine + ATP → 4-Amino-2-methyl-5-phosphomethylpyrimidine + ADP + H+  (cytosol)
   Genes: thiD or pdxK

190. Isochorismate synthase (ICHORS_copy1), EC 5.4.4.2
   Chorismate ⇌ Isochorismate  (cytosol)
   Genes: menF

191. Isochorismatase (ICHORT), EC 3.3.2.1
   H2O + Isochorismate → 2,3-Dihydro-2,3-dihydroxybenzoate + Pyruvate  (cytosol)
   Genes: entB

192. Isochorismate synthase (ICHORS_copy2), EC 5.4.4.2
   Chorismate → Isochorismate  (cytosol)
   Genes: entC

193. Lipoate-ATP adenylate transferase (LIPATPT), EC 2.7.7.63, 6.3.1.20
   ATP + Lipoate → Lipoyl-AMP + Diphosphate  (cytosol)
   Genes: lplA

194. Lipoyl-adenylate protein ligase (LIPAMPL)
   Lipoyl-AMP → AMP + Lipoate (protein bound)  (cytosol)
   Genes: lplA

195. Lipoyl(octanoyl) transferase (LIPOCT)
   H+ + Octanoyl-ACP (n-C8:0ACP) → Acyl carrier protein + Octanoate (protein bound)  (cytosol)
   Genes: lipB

196. Malonyl-CoA methyltransferase (MALCOAMT)
   S-Adenosyl-L-methionine + Malonyl-CoA → S-Adenosyl-L-homocysteine + Malonyl-CoA methyl ester  (cytosol)
   Genes: bioC

197. 3-Oxo-glutaryl-[ACP] methyl ester synthase (OGMEACPS)
   H+ + Malonyl-[acyl-carrier protein] + Malonyl-CoA methyl ester → CO2 + CoA + 3-Oxo-glutaryl-[acyl-carrier protein] methyl ester  (cytosol)
   Genes: fabH

198. 3-Oxo-glutaryl-[ACP] methyl ester reductase (OGMEACPR)
   H+ + NADPH + 3-Oxo-glutaryl-[acyl-carrier protein] methyl ester → 3-Hydroxyglutaryl-[acyl-carrier protein] methyl ester + NADP+  (cytosol)
   Genes: fabG

199. 3-Oxo-glutaryl-[ACP] methyl ester dehydratase (OGMEACPD), EC 4.2.1.59
   3-Hydroxyglutaryl-[acyl-carrier protein] methyl ester → Enoylglutaryl-[acyl-carrier protein] methyl ester + H2O  (cytosol)
   Genes: fabZ

200. Enoylglutaryl-[ACP] methyl ester reductase (EGMEACPR), EC 1.3.1.10
   Enoylglutaryl-[acyl-carrier protein] methyl ester + H+ + NADPH → Glutaryl-[acyl-carrier protein] methyl ester + NADP+  (cytosol)
   Genes: fabI

201. 3-Oxo-pimeloyl-[ACP] methyl ester synthase (OPMEACPS)
   Glutaryl-[acyl-carrier protein] methyl ester + H+ + Malonyl-[acyl-carrier protein] → Acyl carrier protein + CO2 + 3-Oxo-pimeloyl-[acyl-carrier protein] methyl ester  (cytosol)
   Genes: fabB

202. 3-Oxo-pimeloyl-[ACP] methyl ester reductase (OPMEACPR)
   H+ + NADPH + 3-Oxo-pimeloyl-[acyl-carrier protein] methyl ester → 3-Hydroxypimeloyl-[acyl-carrier protein] methyl ester + NADP+  (cytosol)
   Genes: fabG

203. 3-Oxo-pimeloyl-[ACP] methyl ester dehydratase (OPMEACPD), EC 4.2.1.59
   3-Hydroxypimeloyl-[acyl-carrier protein] methyl ester → Enoylpimeloyl-[acyl-carrier protein] methyl ester + H2O  (cytosol)
   Genes: fabZ

204. Enoylpimeloyl-[ACP] methyl ester reductase (EPMEACPR), EC 1.3.1.10
   Enoylpimeloyl-[acyl-carrier protein] methyl ester + H+ + NADPH → NADP+ + Pimeloyl-[acyl-carrier protein] methyl ester  (cytosol)
   Genes: fabI

205. Pimeloyl-[ACP] methyl ester esterase (PMEACPE), EC 3.1.1.85
   H2O + Pimeloyl-[acyl-carrier protein] methyl ester → Methanol + Pimeloyl-[acyl-carrier protein]  (cytosol)
   Genes: bioH

206. 3-methyl-2-oxobutanoate hydroxymethyltransferase (MOHMT), EC 2.1.2.11
   3-Methyl-2-oxobutanoate + H2O + 5,10-Methylenetetrahydrofolate → 2-Dehydropantoate + 5,6,7,8-Tetrahydrofolate  (cytosol)
   Genes: panB

207. 2-dehydropantoate 2-reductase (DPR), EC 1.1.1.169
   2-Dehydropantoate + H+ + NADPH → NADP+ + (R)-Pantoate  (cytosol)
   Genes: panE or ilvC

208. NAD diphosphatase (NADDP), EC 3.6.1.22, 3.6.1.9
   H2O + NAD+ → AMP + 2 H+ + NMN  (cytosol)
   Genes: nudC or ligA

209. Nicotinamide-nucleotide adenylyltransferase (NMNAT), EC 2.7.7.1, 2.7.7.18
   ATP + H+ + NMN → NAD+ + Diphosphate  (cytosol)
   Genes: nadR or nadD

210. Nicotinamide-nucleotide amidase (NMNDA), EC 3.5.1.42
   H2O + NMN → Ammonium + Nicotinate D-ribonucleotide  (cytosol)

211. NMN nucleosidase (NMNN), EC 3.2.2.14
   H2O + NMN → H+ + Nicotinamide + Alpha-D-Ribose 5-phosphate  (cytosol)

212. Nicotinamidase (NNAM), EC 3.5.1.19
   H2O + Nicotinamide → Nicotinate + Ammonium  (cytosol)
   Genes: pncA

213. NAD kinase (NADK), EC 2.7.1.23
   ATP + NAD+ → ADP + H+ + NADP+  (cytosol)
   Genes: nadK

214. NAD nucleosidase (NADN), EC 3.2.2.5, 3.2.2.6, 3.5.1.-
   H2O + NAD+ → ADPribose + H+ + Nicotinamide  (cytosol)

215. NADP phosphatase (NADPPPS), EC 3.1.3.-, 3.1.3.1, 3.1.3.2
   H2O + NADP+ → NAD+ + Phosphate  (cytosol)

216. NAD synthase (nh3) (NADS1), EC 6.3.1.5, 6.3.5.1
   ATP + Deamino-NAD+ + Ammonium → AMP + H+ + NAD+ + Diphosphate  (cytosol)
   Genes: nadE

217. Octanoate non-lipoylated apo domain ligase (OCTNLL)
   ATP + H+ + Octanoate (n-C8:0) → AMP + Octanoate (protein bound) + Diphosphate  (cytosol)
   Genes: lplA

218. Thiamine kinase (TMK), EC 2.7.1.89
   ATP + Thiamin → ADP + H+ + Thiamin monophosphate  (cytosol)
   Genes: thiK

219. Tyrosine lyase (TYRL), EC 4.1.99.19
   S-Adenosyl-L-methionine + NADPH + L-Tyrosine → P-Cresol + 5'-Deoxyadenosine + Dehydroglycine + H+ + L-Methionine + NADP+  (cytosol)
   Genes: thiG